Oxidative Phosphorylation in an organism or community that the file does not name
Subsystem of CHCC6086 (Chrats-Melkonian/mi_cheese), a genome-scale metabolic model of an organism or community that the file does not name. It holds 18 reactions and 18 genes.
The model file names no subsystems; reactions are grouped by the subsystem or pathway that their identifiers have in BiGG, VMH, KEGG or MetaCyc, so a group may be only a fragment of its pathway.

reaction | equation | compartment | EC | gene rule | PMID
ATP synthase (four protons for one ATP) (periplasm) | ADP [cytosol] + Phosphate [cytosol] + 4 H+ [periplasm] => ATP [cytosol] + 3 H+ [cytosol] + H2O [cytosol] | several | 3.6.3.14 | CHCC6086_ID_8_44 | -
Calcium transport via ABC system | ATP [cytosol] + H2O [cytosol] + Calcium [extracellular space] => ADP [cytosol] + Calcium [cytosol] + H+ [cytosol] + Phosphate [cytosol] | several | 3.6.3.8 | CHCC6086_ID_11_380 or CHCC6086_ID_6_193 | -
Cytochrome oxidase bo3 (ubiquinol-8: 4 protons) (periplasm) | 4 H+ [cytosol] + 0.5 O2 [cytosol] + Ubiquinol-8 [cytosol] => H2O [cytosol] + Ubiquinone-8 [cytosol] + 4 H+ [periplasm] | several | - | - | -
Glycerol-3-phosphate dehydrogenase (ubiquinone-8) | Glycerol 3-phosphate + Ubiquinone-8 => Dihydroxyacetone phosphate + Ubiquinol-8 | cytosol | - | CHCC6086_ID_11_239 | -
Glycerol-3-phosphate dehydrogenase (demethylmenaquinone-8) | 2-Demethylmenaquinone 8 + Glycerol 3-phosphate => 2-Demethylmenaquinol 8 + Dihydroxyacetone phosphate | cytosol | 1.1.99.5 | CHCC6086_ID_11_239 | -
L-Lactate dehydrogenase (ubiquinone) | L-Lactate + Ubiquinone-8 => Pyruvate + Ubiquinol-8 | cytosol | 1.1.2.3 | CHCC6086_ID_16_7 and CHCC6086_ID_16_8 and CHCC6086_ID_16_9 | -
Pyruvate oxidase | H2O + Pyruvate + Ubiquinone-8 => Acetate + CO2 + Ubiquinol-8 | cytosol | - | CHCC6086_ID_1_156 | -
NADH dehydrogenase (ubiquinone-8 ) | H+ + NADH + Ubiquinone-8 => NAD+ + Ubiquinol-8 | cytosol | - | CHCC6086_ID_23_27 and CHCC6086_ID_29_5 | -
NADH dehydrogenase (demethylmenaquinone-8 & 2.8 protons) | 2-Demethylmenaquinone 8 [cytosol] + 3.8 H+ [cytosol] + NADH [cytosol] => 2-Demethylmenaquinol 8 [cytosol] + NAD+ [cytosol] + 2.8 H+ [extracellular space] | several | 1.6.5.3 | CHCC6086_ID_23_27 and CHCC6086_ID_29_5 | -
NADH dehydrogenase (demethylmenaquinone-8 & 0 protons) | 2-Demethylmenaquinone 8 + H+ + NADH => 2-Demethylmenaquinol 8 + NAD+ | cytosol | - | CHCC6086_ID_23_27 and CHCC6086_ID_29_5 | -
NADPH Quinone Reductase (Ubiquinone-8) | H+ + NADPH + Ubiquinone-8 => NADP+ + Ubiquinol-8 | cytosol | - | CHCC6086_ID_2_98 | -
NAD transhydrogenase | NAD+ + NADPH => NADH + NADP+ | cytosol | 1.6.1.3 | CHCC6086_ID_24_3 | -
Thioredoxin reductase (NADPH) | H+ + NADPH + Oxidized thioredoxin => NADP+ + Reduced thioredoxin | cytosol | 1.8.1.9 | CHCC6086_ID_15_112 or CHCC6086_ID_15_64 or CHCC6086_ID_19_79 or CHCC6086_ID_19_82 or CHCC6086_ID_3_79 | -
Cytochrome oxidase bd (menaquinol-8: 2 protons) (periplasm) | 2 H+ [cytosol] + Menaquinol 8 [cytosol] + 0.5 O2 [cytosol] => H2O [cytosol] + Menaquinone 8 [cytosol] + 2 H+ [periplasm] | several | - | CHCC6086_ID_6_81 | -
Glycerol-3-phosphate dehydrogenase (menaquinone-8) | Glycerol 3-phosphate + Menaquinone 8 => Dihydroxyacetone phosphate + Menaquinol 8 | cytosol | - | CHCC6086_ID_11_239 | -
L-Lactate dehydrogenase (menaquinone) | L-Lactate + Menaquinone 8 => Menaquinol 8 + Pyruvate | cytosol | 1.1.2.3 | CHCC6086_ID_16_7 and CHCC6086_ID_16_8 and CHCC6086_ID_16_9 | -
NADH dehydrogenase (menaquinone-8 & 0 protons) | H+ + Menaquinone 8 + NADH => Menaquinol 8 + NAD+ | cytosol | - | CHCC6086_ID_23_27 and CHCC6086_ID_29_5 | -
NADH dehydrogenase (menaquinone-8 & 2 protons) | 3 H+ [cytosol] + Menaquinone 8 [cytosol] + NADH [cytosol] => Menaquinol 8 [cytosol] + NAD+ [cytosol] + 2 H+ [extracellular space] | several | 1.6.5.3 | CHCC6086_ID_23_27 and CHCC6086_ID_29_5 | -

Genes: CHCC6086_ID_8_44, CHCC6086_ID_11_380, CHCC6086_ID_6_193, CHCC6086_ID_6_81, CHCC6086_ID_11_239, CHCC6086_ID_16_7, CHCC6086_ID_16_8, CHCC6086_ID_16_9, CHCC6086_ID_23_27, CHCC6086_ID_29_5, CHCC6086_ID_2_98, CHCC6086_ID_24_3, CHCC6086_ID_1_156, CHCC6086_ID_15_112, CHCC6086_ID_15_64, CHCC6086_ID_19_79, CHCC6086_ID_19_82, CHCC6086_ID_3_79